One subsystem of The Consensus Genome-Scale Metabolic Model of Yeast (hongzhonglu/digital_cell_course), a genome-scale metabolic model of Saccharomyces cerevisiae S288C: 7 reactions and 3 genes.

1. catalase, EC 1.11.1.6
   2 hydrogen peroxide -> 2 H2O + oxygen  (cytoplasm)
   Genes: CTT1 [YGR088W]
   Evidence: PMID 3536508
   KEGG R00009; MetaNetX MNXR96455
   Note: KEGG ID curated (PR #220)

2. formate dehydrogenase, EC 1.2.1.2
   formate + NAD -> CO2 + NADH  (cytoplasm)
   Genes: FDH1 [YOR388C]
   KEGG R00519; MetaNetX MNXR99475

3. oxalate:CoA ligase (AMP-forming), EC 6.-.-.-
   ATP + CoA + Oxalate <-> AMP + diphosphate + Oxalyl-CoA  (peroxisome)
   Genes: PCS60 [YBR222C]
   KEGG R01558; MetaNetX MNXR102232
   Note: added after new annotation (PR #142)

4. 2-phosphoglycolate phosphohydrolase, EC 3.1.3.18
   H2O + 2-phosphoglycolate -> phosphate + glycolate  (cytoplasm)
   KEGG R01334; MetaNetX MNXR102543
   Note: added after the Biolog update (PR #149); rhea:14369;2-phosphoglycolate_P Source

5. 3-oxalomalate glyoxylate-lyase (oxaloacetate-forming), EC 4.1.3.13
   3-oxalomalate(3-) <-> glyoxylate + oxaloacetate  (cytoplasm)
   KEGG R00477; MetaNetX MNXR106549
   Note: added after the Biolog update (PR #149); rhea:22032;3-oxalomalate(3-)_C Source

6. seed:rxn00681
   CoA + H+ + 2-hydroxyglutarate <-> glyoxylate + H2O + propionyl-CoA  (cytoplasm)
   MetaNetX MNXR134240
   Note: metabolites observed in metabolomics data (PR #156) | model.S(400,3932) curated (PR #222) | model.S(601,3932) curated (PR #222) | model.S(610,3932) curated (PR #222)

7. malate/beta-methylmalate synthase, EC 2.3.3.-
   glyoxylate + H2O + propionyl-CoA -> CoA + H+ + (2R,3S)-3-methylmalate  (cytoplasm)
   MetaNetX MNXR121603
   Note: metabolites observed in metabolomics data (PR #156)

Genes: CTT1, FDH1, PCS60

Subsystem: Glyoxylate and dicarboxylate metabolism